Automatically generated from KEGG database (eljungqvist/eciGEL): Methane metabolism
Organism: an organism or community that the file does not name
24 reactions and 12 genes.

reaction | equation | compartment | EC | gene rule | PMID
Coenzyme B:coenzyme M:methanophenazine oxidoreductase | Coenzyme M 7-mercaptoheptanoylthreonine-phosphate heterodisulfide + Dihydromethanophenazine → Coenzyme M + Coenzyme B + Methanophenazine | cytosol | 1.8.98.1 | IB49_09540 | -
(R)-2-phospho-3-sulfolactate phosphohydrolase | H2O + (2R)-O-Phospho-3-sulfolactate → Orthophosphate + (2R)-3-Sulfolactate | cytosol | 3.1.3.71 | IB49_15440 | -
acetyl-CoA:2-oxoadipate C-acetyltransferase (thioester-hydrolysing, carboxymethyl forming) | H2O + Acetyl-CoA + 2-Oxoadipate → CoA + H+ + (R)-(Homo)2-citrate | cytosol | 2.3.3.- | IB49_05170 | -
methanol:NAD+ oxidoreductase | NAD+ + Methanol → NADH + Formaldehyde + H+ | cytosol | 1.1.1.244 | IB49_13915 | -
methanol:NAD+ oxidoreductase (reversible) | NADH + Formaldehyde + H+ → NAD+ + Methanol | cytosol | 1.1.1.244 | IB49_13915 | -
ATP:D-fructose-6-phosphate 1-phosphotransferase | ATP + D-Fructose 6-phosphate → ADP + H+ + D-Fructose 1,6-bisphosphate | cytosol | 2.7.1.11 | IB49_05585 | -
D-arabino-hex-3-ulose-6-phosphate isomerase | D-arabino-Hex-3-ulose 6-phosphate → D-Fructose 6-phosphate | cytosol | 5.3.1.27 | IB49_02240 | -
D-arabino-hex-3-ulose-6-phosphate isomerase (reversible) | D-Fructose 6-phosphate → D-arabino-Hex-3-ulose 6-phosphate | cytosol | 5.3.1.27 | IB49_02240 | -
D-arabino-hex-3-ulose-6-phosphate isomerase | D-arabino-Hex-3-ulose 6-phosphate → D-Fructose 6-phosphate | cytosol | 5.3.1.27 | IB49_02235 | -
D-arabino-hex-3-ulose-6-phosphate isomerase (reversible) | D-Fructose 6-phosphate → D-arabino-Hex-3-ulose 6-phosphate | cytosol | 5.3.1.27 | IB49_02235 | -
D-arabino-hex-3-ulose-6-phosphate isomerase | D-arabino-Hex-3-ulose 6-phosphate → D-Fructose 6-phosphate | cytosol | 5.3.1.27 | IB49_01650 | -
D-arabino-hex-3-ulose-6-phosphate isomerase (reversible) | D-Fructose 6-phosphate → D-arabino-Hex-3-ulose 6-phosphate | cytosol | 5.3.1.27 | IB49_01650 | -
(-)-threo-iso(homo)2-citrate:NAD+ oxidoreductase (decarboxylating) | NAD+ + (-)-threo-Iso(homo)2-citrate → NADH + CO2 + 2-Oxopimelate | cytosol | 1.1.1.- | IB49_05165 | -
(-)-threo-iso(homo)2-citrate:NAD+ oxidoreductase (decarboxylating) (reversible) | NADH + CO2 + 2-Oxopimelate → NAD+ + (-)-threo-Iso(homo)2-citrate | cytosol | 1.1.1.- | IB49_05165 | -
acetyl-CoA:2-oxopimelate C-acetyltransferase (thioester-hydrolysing, carboxymethyl forming) | H2O + Acetyl-CoA + 2-Oxopimelate → CoA + H+ + (R)-(Homo)3-citrate | cytosol | 2.3.3.- | IB49_05170 | -
(-)-threo-iso(homo)3-citrate:NAD+ oxidoreductase (decarboxylating) | NAD+ + (-)-threo-Iso(homo)3-citrate → NADH + CO2 + 2-Oxosuberate | cytosol | 1.1.1.- | IB49_05165 | -
(-)-threo-iso(homo)3-citrate:NAD+ oxidoreductase (decarboxylating) (reversible) | NADH + CO2 + 2-Oxosuberate → NAD+ + (-)-threo-Iso(homo)3-citrate | cytosol | 1.1.1.- | IB49_05165 | -
5,10-methylenetetrahydromethanopterin:glycine hydroxymethyltransferase | L-Serine + 5,6,7,8-Tetrahydromethanopterin → H2O + Glycine + 5,10-Methylenetetrahydromethanopterin | cytosol | 2.1.2.1 | IB49_09390 | -
5,10-methylenetetrahydromethanopterin:glycine hydroxymethyltransferase (reversible) | H2O + Glycine + 5,10-Methylenetetrahydromethanopterin → L-Serine + 5,6,7,8-Tetrahydromethanopterin | cytosol | 2.1.2.1 | IB49_09390 | -
formate:coenzyme-F420 oxidoreductase | Formate + Coenzyme F420 → CO2 + Reduced coenzyme F420 | cytosol | 1.17.98.3 | IB49_12905 | -
formate:coenzyme-F420 oxidoreductase (reversible) | CO2 + Reduced coenzyme F420 → Formate + Coenzyme F420 | cytosol | 1.17.98.3 | IB49_12905 | -
coenzyme B,coenzyme M,ferredoxin:formate oxidoreductase | 2 Formate + 2 Oxidized ferredoxin + Coenzyme M 7-mercaptoheptanoylthreonine-phosphate heterodisulfide → 2 CO2 + 2 Reduced ferredoxin + Coenzyme M + Coenzyme B | cytosol | 1.8.98.6 | IB49_12905 | -
L-alanine:(5-formylfuran-3-yl)methyl-phosphate aminotransferase | L-Alanine + (5-Formylfuran-3-yl)methyl phosphate → Pyruvate + [5-(Aminomethyl)furan-3-yl]methyl phosphate | cytosol | 2.6.1.108 | IB49_06635 | -
L-alanine:(5-formylfuran-3-yl)methyl-phosphate aminotransferase (reversible) | Pyruvate + [5-(Aminomethyl)furan-3-yl]methyl phosphate → L-Alanine + (5-Formylfuran-3-yl)methyl phosphate | cytosol | 2.6.1.108 | IB49_06635 | -